De Novo Triacylglycerol Biosynthesis TG(a-21:0/16:0/21:0) (SMP0038020, PW038924)

Organism: Homo sapiens
Category: Metabolic

Description:
A triglyceride (TG, triacylglycerol, TAG, or triacylglyceride) is an ester derived from glycerol and three fatty acids. Triglycerides are the main constituents of body fat in humans and other animals, as well as vegetable fat. They are also present in the blood to enable the bidirectional transference of adipose fat and blood glucose from the liver, and are a major component of human skin oils. (Wikipedia) De novo biosynthesis of triglycerides is also known as the phosphatidic acid pathway, and it is mainly associated with the liver and adipose tissue. All membrane-localized enzymes are coloured dark green in the image. First, dihydroxyacetone phosphate (or glycerone phosphate) from glycolysis is used by the cytosolic enzyme glycerol-3-phosphate dehydrogenase [NAD(+)] to synthesize sn-glycerol 3-phosphate. Second, the mitochondrial outer membrane enzyme glycerol-3-phosphate acyltransferase esterifies an acyl-group to the sn-1 position of sn-glycerol 3-phosphate to form 1-acyl-sn-glycerol 3-phosphate (lysophosphatidic acid or LPA). The next three steps are localized to the endoplasmic reticulum membrane. The enzyme 1-acyl-sn-glycerol-3-phosphate acyltransferase converts LPA into phosphatidic acid (1,2-diacyl-sn-glycerol 3-phosphate) by esterifying an acyl-group to the sn-2 position of the glycerol backbone. Next, magnesium-dependent phosphatidate phosphatase catalyzes the conversion of phosphatidic acid into diacylglycerol. Last, the enzyme diacylglycerol O-acyltransferase synthesizes triacylglycerol from diacylglycerol and a fatty acyl-CoA.

Proteins:
Glycerol-3-phosphate acyltransferase 1, mitochondrial (GPAM, Q9HCL2); Glycerol-3-phosphate dehydrogenase [NAD(+)], cytoplasmic (GPD1, P21695); 1-acyl-sn-glycerol-3-phosphate acyltransferase alpha (AGPAT1, Q99943); Diacylglycerol O-acyltransferase 1 (DGAT1, O75907); Phosphatidate phosphatase LPIN1 (LPIN1, Q14693)

Metabolites:
Anteisoheneicosanoyl-CoA; Coenzyme A; DG(a-21:0/16:0/0:0); Dihydroxyacetone phosphate; Glycerol 3-phosphate; Heneicosanoyl-CoA; Hydrogen Ion; LPA(a-21:0/0:0); NAD; NADH; PA(a-21:0/16:0); Palmityl-CoA; Phosphate; TG(a-21:0/16:0/21:0); Water

Steps:
1. NADH + Dihydroxyacetone phosphate + Hydrogen Ion => NAD + Glycerol 3-phosphate; enzyme: Glycerol-3-phosphate dehydrogenase [NAD(+)], cytoplasmic (GPD1)
2. Anteisoheneicosanoyl-CoA + Glycerol 3-phosphate => Coenzyme A + LPA(a-21:0/0:0); enzyme: Glycerol-3-phosphate acyltransferase 1, mitochondrial (GPAM)
3. Palmityl-CoA + LPA(a-21:0/0:0) => Coenzyme A + PA(a-21:0/16:0); enzyme: 1-acyl-sn-glycerol-3-phosphate acyltransferase alpha (AGPAT1)
4. Water + PA(a-21:0/16:0) => DG(a-21:0/16:0/0:0) + Phosphate; enzyme: Phosphatidate phosphatase LPIN1 (LPIN1)
5. Heneicosanoyl-CoA + DG(a-21:0/16:0/0:0) => Coenzyme A + TG(a-21:0/16:0/21:0); enzyme: Diacylglycerol O-acyltransferase 1 (DGAT1)

Linked pathways:
Glycolysis via Dihydroxyacetone phosphate

References:
PMID 18238778, PMID 21873652, PMID 16214399, PMID 8944226, PMID 24549054, PMID 7772607, PMID 14702039, PMID 17974005